# Mismatch repair - Pseudomonas putida DLL-E4
KEGG pathway ppud03430
Organism: Pseudomonas putida DLL-E4 (Prokaryotes > Bacteria > other Gammaproteobacteria > Pseudomonas)
Derived from the reference map by orthology, which does not show that the pathway is active here.
Class: Genetic Information Processing > Replication and repair

## Genes
- DW66_1170: DNA mismatch repair protein MutS [K03555]
- DW66_1504: DNA mismatch repair protein MutS [K03555]
- DW66_5129: DNA mismatch repair protein [K03572]
- DW66_5773: DNA-dependent helicase II [K03657; EC 5.6.2.4]
- DW66_4678: exonuclease I [K01141; EC 3.1.11.1]
- DW66_1015: exodeoxyribonuclease VII large subunit [K03601; EC 3.1.11.6]
- DW66_1340: exodeoxyribonuclease VII large subunit [K03601; EC 3.1.11.6]
- DW66_0538: exodeoxyribonuclease VII small subunit [K03602; EC 3.1.11.6]
- DW66_1076: single-stranded-DNA-specific exonuclease RecJ [K07462; EC 3.1.-.-]
- DW66_1410: single-stranded-DNA-specific exonuclease RecJ [K07462; EC 3.1.-.-]
- DW66_0495: single-stranded DNA-binding protein [K03111]
- DW66_1152: DNA polymerase III subunit alpha [K02337; EC 2.7.7.7]
- DW66_1486: DNA polymerase III subunit alpha [K02337; EC 2.7.7.7]
- DW66_0022: DNA polymerase III subunit beta [K02338; EC 2.7.7.7]
- DW66_4099: DNA polymerase III subunits gamma and tau [K02343; EC 2.7.7.7]
- DW66_5028: DNA polymerase III subunit delta [K02340; EC 2.7.7.7]
- DW66_1840: DNA polymerase III subunit delta [K02341; EC 2.7.7.7]
- DW66_0363: DNA polymerase III subunit epsilon [K02342; EC 2.7.7.7]
- DW66_3985: DNA polymerase III subunit epsilon [K02342; EC 2.7.7.7]
- DW66_4998: DNA polymerase III subunit epsilon [K02342; EC 2.7.7.7]
- DW66_0969: DNA polymerase III subunit chi [K02339; EC 2.7.7.7]
- DW66_4104: NAD-dependent DNA ligase LigA [K01972; EC 6.5.1.2]
- DW66_5200: NAD-dependent DNA ligase LigB [K01972; EC 6.5.1.2]
- DW66_3824: D12 class N6 adenine-specific DNA methyltransferase [K06223; EC 2.1.1.72]
